One subsystem of Path2Models BMID000000142216, a genome-scale metabolic model of Streptomyces davawensis JCM 4913: 4 reactions and 5 genes.
The model assigns no subsystems; reactions are grouped by the KEGG pathway of their KEGG reaction, so a group may be only a fragment of its pathway. Arrows are two-way because the pipeline did not curate directions.

- 2-oxoglutarate + L-phenylalanine <-> keto-phenylpyruvate + L-glutamate in the intracellular. L-Phenylalanine:2-oxoglutarate aminotransferase (EC 2.6.1.1, 2.6.1.24, 2.6.1.42, 2.6.1.5, 2.6.1.57, 2.6.1.58, 2.6.1.60, 2.6.1.7, 2.6.1.9), encoded by BN159_4582 or BN159_6390 or BN159_6660 or BN159_5869.
- pyruvate + L-phenylalanine <-> keto-phenylpyruvate + L-alanine zwitterion in the intracellular. L-phenylalanine:pyruvate aminotransferase (EC 2.6.1.58), encoded by BN159_4582 or BN159_5869 or BN159_6390 or BN159_6660.
- H(+) + NH4(+) + 1-methylpyrrolinium + hydrogen peroxide <-> H(+) + N-methylputrescinium(2+) + dioxygen in the intracellular. primary-amine oxidase (EC 1.4.3.21, 1.4.3.6), encoded by BN159_2258.
- H(+) + H2O + dioxygen + cadaverine <-> H(+) + NH4(+) + hydrogen peroxide + 5-aminopentanal in the intracellular. primary-amine oxidase (EC 1.4.3.21), encoded by BN159_2258.

Genes: BN159_4582, BN159_6390, BN159_6660, BN159_5869, BN159_2258

Subsystem: Tropane, piperidine and pyridine alkaloid biosynthesis